Vitamin B6 Metabolism in Mus musculus
Subsystem of all_models_refined (auz107/DS_Lab), a genome-scale metabolic model of Mus musculus. It holds 9 reactions and 4 genes.

1. Hypothetical enyme (HYPOE), EC 3.1.3.74
   H2O + Pyridoxamine 5'-phosphate -> Phosphate + Pyridoxamine  (cytosol)
   Genes: Pdxp

2. Pyridoxamine kinase (PYDAMK), EC 2.7.1.35
   ATP C10H12N5O13P3 + Pyridoxamine -> ADP C10H12N5O10P2 + H+ + Pyridoxamine 5'-phosphate  (cytosol)
   Genes: Pdxk

3. PYAM5POr
   H2O + O2 + Pyridoxamine 5'-phosphate <-> Hydrogen peroxide + Ammonium + Pyridoxal 5'-phosphate  (cytosol)
   Genes: Pnpo

4. PDX5PO
   O2 + Pyridoxine 5'-phosphate <-> Hydrogen peroxide + Pyridoxal 5'-phosphate  (cytosol)
   Genes: Pnpo

5. Pyridoxal 5-phosphate phosphatase (PYDXPP), EC 3.1.3.74
   H2O + Pyridoxal 5'-phosphate -> Phosphate + Pyridoxal  (cytosol)
   Genes: Pdxp

6. Pyridoxal dehydrogenase (PYDXDH), EC 1.2.3.8
   H2O + O2 + Pyridoxal -> 4-Pyridoxate + Hydrogen peroxide  (cytosol)
   Genes: Aox1

7. Pyridoxal kinase (PYDXK), EC 2.7.1.35
   ATP C10H12N5O13P3 + Pyridoxal -> ADP C10H12N5O10P2 + H+ + Pyridoxal 5'-phosphate  (cytosol)
   Genes: Pdxk

8. Pyridoxine 5-phosphate phosphatase (PDXPP), EC 3.1.3.74
   H2O + Pyridoxine 5'-phosphate -> Phosphate + Pyridoxine  (cytosol)
   Genes: Pdxp

9. Pyridoxine kinase (PYDXNK), EC 2.7.1.35
   ATP C10H12N5O13P3 + Pyridoxine -> ADP C10H12N5O10P2 + H+ + Pyridoxine 5'-phosphate  (cytosol)
   Genes: Pdxk

Genes: Pdxp, Pnpo, Pdxk, Aox1